AGORA2 Helicobacter pylori Hp P 25, a genome-scale metabolic model of Helicobacter pylori Hp P 25: subsystems with one or two reactions
Reactions are grouped by the subsystem they have in other AGORA2 strains.

Chlorocyclohexane and chlorobenzene degradation
1. 2-chloro-2,5-dihydro-5-oxofuran-2-acetate lyase (decyclizing)
   2-Chloro-cis,cis-muconate + H+ <-> Hydrochloric Acid + trans-4-Carboxymethylenebut-2-en-4-olide  (cytoplasm)
   Genes: WP_001902295.1
2. (2R)-2-chloro-2,5-dihydro-5-oxofuran-2-acetate lyase (ring-opening)
   2-Chloro-2,5-dihydro-5-oxofuran-2-acetate <-> 3-Chloro-cis,cis-muconate + H+  (cytoplasm)
   Genes: WP_001902295.1

Ascorbate and aldarate metabolism
1. 2-Dehydro-3-deoxy-L-arabinonate hydro-lyase, EC 4.2.1.43
   2-Dehydro-3-deoxy-L-pentonate -> 2,5-Dioxopentanoate + H2O  (cytoplasm)
   Genes: AYS10_RS01285 or WP_000659872.1
2. L-Gulono-1,4-lactone lactonohydrolase
   L-gulono-1,4-lactone + H2O <-> L-gulonate + H+  (cytoplasm)
   Genes: WP_000173999.1

Benzoate degradation
1. 4-oxalocrotonate tautomerase, EC 5.3.2.6
   2-Hydroxymuconate <-> 4-Oxalocrotonate  (cytoplasm)
   Genes: AYS10_RS05675

Butanoate metabolism
1. 2-hydroxyglutarate dehydrogenase, EC 1.1.99.2
   2-Oxoglutarate + H+ + NADH <-> 2-hydroxyglutarate + NAD+  (cytoplasm)
   Genes: WP_000285056.1

Zeatin biosynthesis
1. 2-Isopentenyl-diphosphate:ATP delta2-isopentenyltransferase
   ATP + Dimethylallyl diphosphate + H+ <-> Isopentenyladenosine-5-triphosphate + Diphosphate  (cytoplasm)
   Genes: WP_000636060.1 or AYS10_RS07240
2. 2-Isopentenyl-diphosphate:ADP delta2-isopentenyltransferase
   ADP + Dimethylallyl diphosphate + H+ <-> Isopnetenyladenosine-5-diphosphate + Diphosphate  (cytoplasm)
   Genes: AYS10_RS07240 or WP_000636060.1

Aminobenzoate degradation
1. 4 hydroxybenzoate carboxy lyase phenol forming
   4-hydroxybenzoate + H+ <-> CO2 + Phenol  (cytoplasm)
   Genes: WP_000226233.1
2. Acylamide aminohydrolase, EC 3.5.1.4
   Benzamide + H2O -> benzoate + Ammonium  (cytoplasm)
   Genes: AYS10_RS02660

Plant polysaccharide degradation
1. UDP-apiose:apigenin 7-O-beta-D-glucoside 2-O-beta-D-apiofuranosyltransferase
   Apigenin 7-O-beta-D-glucoside + UDP-apiose <-> Apigenin 7-O-[beta-D-apiosyl-(1->2)-beta-D-glucoside] + H+ + UDP  (cytoplasm)
   Genes: AYS10_RS02595

Steroid metabolism
1. Acetyl-CoA:cortisol O-acetyltransferase
   Acetyl-CoA + cortisol <-> CoA + Hydrocortisone acetate  (cytoplasm)
   Genes: WP_000886350.1

Nucleotide salvage pathway
1. Adenine Phosphoribosyltransferase, EC 2.4.2.7, 2.4.2.8
   Adenine + 5-Phospho-alpha-D-ribose 1-diphosphate -> AMP + Diphosphate  (cytoplasm)
   Genes: WP_001006140.1 or AYS10_RS03920
2. Guanine Phosphoribosyltransferase, EC 2.4.2.22, 2.4.2.7, 2.4.2.8
   Guanine + 5-Phospho-alpha-D-ribose 1-diphosphate -> GMP + Diphosphate  (cytoplasm)
   Genes: AYS10_RS04725

N-glycan degradation
1. CMP-N-acetylneuraminate:alpha-N-acetylneuraminyl-2,3-beta-D-galactoside alpha-2,8-N-acetylneuraminyltransferase
   CMP-N-acetyl-beta-neuraminate(2-) + alpha-N-acetylneuraminosyl-(2->3)-beta-D-galactosyl-(1->4)-beta-D-glucosylceramide(1-) <-> CMP + GD3 + H+  (cytoplasm)
   Genes: AYS10_RS05700
2. CMP-N-acetylneuraminate:alpha-N-acetylneuraminyl-2,3-beta-D-galactoside alpha-2,8-N-acetylneuraminyltransferase
   alpha-N-Acetylneuraminyl-2,3-beta-D-galactosyl-R + CMP-N-acetyl-beta-neuraminate(2-) <-> alpha-N-Acetylneuraminyl-2,8-alpha-N-acetylneuraminyl-2,3-beta-D- galactosyl-R + CMP + H+  (cytoplasm)
   Genes: AYS10_RS05700

Atrazine degradation
1. biuret amidohydrolase
   Biuret + H2O <-> Allophanate + Ammonium  (cytoplasm)
   Genes: WP_001185863.1 or AYS10_RS05020
2. Biuret amidohydrolase
   Biuret + H2O + H+ <-> CO2 + Ammonium + Urea  (cytoplasm)
   Genes: WP_001185863.1 or AYS10_RS05020

Transport, extracellular
1. Benzamide diffusion extracellular to periplasm
   Benzamide [extracellular] <-> Benzamide [periplasm]

C5-branched dibasic acid metabolism
1. (3S)-citryl-CoA oxaloacetate-lyase (acetyl-CoA-forming)
   (3S)-Citryl-CoA <-> Acetyl-CoA + H+ + Oxaloacetate  (cytoplasm)
   Genes: WP_000208777.1

Oxidative phosphorylation
1. Cytochrome c peroxidase, EC 1.11.1.5
   2 Ferrocytochrome C + Hydrogen peroxide + 2 H+ -> 2 Ferricytochrome c + 2 H2O  (cytoplasm)
   Genes: WP_000881252.1
2. Inorganic Diphosphatase, EC 3.6.1.1
   H2O + Diphosphate -> H+ + 2 phosphate  (cytoplasm)
   Genes: WP_001047376.1 or AYS10_RS04165

Squalene and cholesterol synthesis
1. Diphosphomevalonate Decarboxylase, Cytosol
   (R)-5-Diphosphomevalonate + ATP -> ADP + CO2 + Isopentenyl diphosphate + phosphate  (cytoplasm)
   Genes: WP_001902092.1
2. (2E,6E)-farnesyl-diphosphate diphosphate-lyase(alpha-farnesene-forming)
   Farnesyl diphosphate <-> alpha-Farnesene + Diphosphate  (cytoplasm)
   Genes: WP_001093971.1 or AYS10_RS04385

tRNA Charging
1. glutamyl-tRNA reductase, EC 1.2.1.70
   L-Glutamyl-tRNA(Glu) + H+ + NADPH -> L-Glutamate 1-semialdehyde + NADP+ + tRNA (Glu)  (cytoplasm)
2. Glutamyl-tRNA synthetase, EC 6.1.1.17
   ATP + L-glutamate + tRNA (Glu) -> AMP + L-Glutamyl-tRNA(Glu) + Diphosphate  (cytoplasm)
   Genes: AYS10_RS03425

Glyoxylate and dicarboxylate metabolism
1. Glycolate oxidase, EC 1.1.3.15
   glycolate + O2 -> glyoxylate + Hydrogen peroxide  (cytoplasm)
   Genes: AYS10_RS03595
2. (S)-2-Hydroxy-acid:oxygen 2-oxidoreductase
   O2 + (S)-2-Hydroxy acid <-> 2-Oxocarboxylate + Hydrogen peroxide  (cytoplasm)
   Genes: AYS10_RS03595

Geraniol degradation
1. geranial:NAD+ oxidoreductase
   H2O + NAD+ + trans-Citral <-> Geranic acid + 2 H+ + NADH  (cytoplasm)
   Genes: WP_000860904.1 or AYS10_RS07010

Tetrahydrobiopterin metabolism
1. GTP Cyclohydrolase I, EC 3.5.4.16
   GTP + H2O -> 7,8-dihydroneopterin 3-triphosphate(4-) + Formate + H+  (cytoplasm)
   Genes: 992084.3.1301_1.peg
2. 6-Lactoyl-5, 6, 7, 8-Tetrahydropterin:NADP+ 2-Oxidoreductase, EC 1.1.1.153, 1.1.1.220
   6-pyruvoyl-5,6,7,8-tetrahydropterin + H+ + NADPH -> 6-Lactoyl-5,6,7,8-tetrahydropterin + NADP+  (cytoplasm)
   Genes: WP_001902255.1

Sphingolipid metabolism
1. Sphingomyelin Phosphodiesterase, EC 3.1.4.12
   H2O + sphingomyelin betaine -> choline phosphate(1-) + N-acylsphingosine + H+  (cytoplasm)
   Genes: AYS10_RS01610 or WP_000733542.1

Selenoamino acid metabolism
1. Cystathionine Gamma-Lyase, EC 4.4.1.1
   H2O + selenomethionine <-> 2-Oxobutanoate + Methaneselenol + Ammonium  (cytoplasm)
   Genes: 992084.3.355.peg
2. Selanocystathionine Beta-Synthase, EC 4.2.1.22
   Selenohomocysteine + L-serine -> H2O + Selenocystathionine  (cytoplasm)
   Genes: AYS10_RS01625

Histidine metabolism
1. iad[c] amidohydrolase, EC 3.5.1.4
   H2O + Indole-3-acetamide -> indole-3-acetate + Ammonium  (cytoplasm)
   Genes: AYS10_RS02660
2. Imidazolonepropionase, EC 3.5.2.7
   4-Imidazolone-5-propanoate + H2O -> N-Formimidoyl-L-glutamate + H+  (cytoplasm)
   Genes: AYS10_RS00705 or WP_000604490.1

Taurine and hypotaurine metabolism
1. 3-Sulfoalanine Carboxy-Lyase, EC 4.1.1.15, 4.1.1.29
   L-cysteate(1-) + H+ -> CO2 + Taurine  (cytoplasm)
   Genes: WP_001158537.1 or AYS10_RS06185
2. L-arginine:taurine amidinotransferase
   L-arginine + Taurine <-> Ornithine + Taurocyamine  (cytoplasm)
   Genes: AYS10_RS00465 or WP_001155112.1

Histone phosphorylation
1. [Protein]-L-serine epimerase
   Protein serine <-> [Protein]-D-serine  (cytoplasm)
   Genes: WP_000690372.1 or AYS10_RS03805
2. ATP:protein-L-histidine N(pi)-phosphotransferase
   ATP + Protein histidine -> ADP + H+ + Protein N-pros-phosphohistidine  (cytoplasm)
   Genes: AYS10_RS05585 or WP_000404802.1

Limonene and pinene degradation
1. cis-2-Methyl-5-isopropylhexa-2,5-dienal dehydrogenase
   cis-2-Methyl-5-isopropylhexa-2,5-dienal + H2O + NAD+ <-> cis-2-Methyl-5-isopropylhexa-2,5-dienoic acid + 2 H+ + NADH  (cytoplasm)
   Genes: AYS10_RS07010 or WP_000860904.1
2. trans-2-Methyl-5-isopropylhexa-2,5-dienal dehydrogenase
   H2O + NAD+ + trans-2-Methyl-5-isopropylhexa-2,5-dienal <-> 2 H+ + NADH + trans-2-Methyl-5-isopropylhexa-2,5-dienoic acid  (cytoplasm)
   Genes: WP_000860904.1 or AYS10_RS07010

Naphthalene degradation
1. Spore photoproduct lyase (EC 4.1.99.-)
   2-Methylnaphthalene + Fumarate -> Naphthyl-2-methyl-succinic acid  (cytoplasm)
   Genes: WP_000603452.1

Cyanoamino acid metabolism
1. (Z)-phenylacetaldehyde-oxime hydro-lyase
   (Z)-Phenylacetaldehyde oxime <-> Benzyl cyanide + H2O  (cytoplasm)
   Genes: AYS10_RS05760 or WP_000917963.1

Starch and sucrose metabolism
1. Sucrose:sucrose 1F-beta-D-fructosyltransferase
   2 Sucrose <-> 1F-beta-D-Fructosylsucrose + D-glucose  (cytoplasm)
   Genes: WP_000559396.1

Isoquinoline alkaloid biosynthesis
1. S-Adenosyl-L-methionine:unsaturated-phospholipid methyltransferase
   S-Adenosyl-L-methionine + Phospholipid olefinic fatty acid <-> S-Adenosyl-L-homocysteine + H+ + Phospholipid methylene fatty acid  (cytoplasm)
   Genes: AYS10_RS00405

Others
1. Peptide-methionine thioredoxin-disulfide S-oxidoreductase
   H2O + Peptide-L-methionine + Oxidized thioredoxin <-> Peptide-L-methionine (R)-S-oxide + Reduced thioredoxin  (cytoplasm)
   Genes: AYS10_RS02305 or WP_000699021.1

Unassigned
1. Isocitrate:NADP+ Oxidoreductase (Decarboxylating) Ec:1.1.1.42
   Isocitrate + NADP+ <-> oxalatosuccinate(3-) + H+ + NADPH  (cytoplasm)
   Genes: AYS10_RS01205
2. Oxalosuccinate:NADP+ Oxidoreductase (Decarboxylating) Ec:1.1.1.42
   oxalatosuccinate(3-) + H+ -> 2-Oxoglutarate + CO2  (cytoplasm)
   Genes: AYS10_RS01205

Bile acid synthesis
1. Alcohol Dehydrogenase Bile Acid Biosynthesis
   NAD+ + 5beta-cholestane-3alpha,7alpha,26-triol <-> H+ + NADH + 3alpha,7alpha-dihydroxy-5beta-cholestan-26-al  (cytoplasm)
   Genes: AYS10_RS06570 or AYS10_RS00715